Pathway: Glycerolipid metabolism - Enterobacter sp. T2
KEGG pathway enz00561
Organism: Enterobacter sp. T2 (Prokaryotes > Bacteria > Enterobacteria > Enterobacter)
Genes are placed on KEGG's reference pathway by orthology. The organism may not use every step.
Class: Metabolism > Lipid metabolism

[Reactions]
  sn-Glycerol 3-phosphate => 1-Acyl-sn-glycerol 3-phosphate. sn-Glycerol 3-phosphate + Acyl-CoA <=> 1-Acyl-sn-glycerol 3-phosphate + CoA (R00851, EC 2.3.1.15). Catalysed by glycerol-3-phosphate O-acyltransferase: plsB (G0034_01375).
  1-Acyl-sn-glycerol 3-phosphate => Phosphatidate. Phosphatidate + CoA <=> 1-Acyl-sn-glycerol 3-phosphate + Acyl-CoA (R02241, EC 2.3.1.51). Catalysed by 1-acyl-sn-glycerol-3-phosphate acyltransferase: plsC (G0034_19430).
  Glycerol => sn-Glycerol 3-phosphate. ATP + Glycerol <=> ADP + sn-Glycerol 3-phosphate (R00847, EC 2.7.1.30). Catalysed by glycerol kinase: glpK (G0034_22610).
  Acyl phosphate + sn-Glycerol 3-phosphate => 1-Acyl-sn-glycerol 3-phosphate. Acyl phosphate + sn-Glycerol 3-phosphate <=> 1-Acyl-sn-glycerol 3-phosphate + Orthophosphate (R12241, EC 2.3.1.275). Catalysed by acyl phosphate:glycerol-3-phosphate acyltransferase: plsY (G0034_19610).
  1,2-Diacyl-sn-glycerol => Phosphatidate. ATP + 1,2-Diacyl-sn-glycerol <=> ADP + Phosphatidate (R02240, EC 2.7.1.107). Catalysed by diacylglycerol kinase (ATP): G0034_01380.
  Digalactosyl-diacylglycerol => 1,2-Diacyl-3-beta-D-galactosyl-sn-glycerol. Digalactosyl-diacylglycerol + H2O <=> 1,2-Diacyl-3-beta-D-galactosyl-sn-glycerol + D-Galactose (R04470, EC 3.2.1.22). Catalysed by alpha-galactosidase: G0034_22730.
  Glycerol <=> Glycerone. Glycerol + NAD+ <=> Glycerone + NADH + H+ (R01034, EC 1.1.1.6). Catalysed by glycerol dehydrogenase: G0034_22530.
  D-Glyceraldehyde <=> D-Glycerate. D-Glyceraldehyde + NAD+ + H2O <=> D-Glycerate + NADH + H+ (R01752, EC 1.2.1.3). Catalysed by aldehyde dehydrogenase (NAD+): G0034_02805.
  D-Glycerate => 2-Phospho-D-glycerate. D-Glycerate + ATP <=> 2-Phospho-D-glycerate + ADP (R08572, EC 2.7.1.165). Catalysed by glycerate 2-kinase: G0034_18280.
  Glycerol <=> D-Glyceraldehyde. Glycerol + NADP+ <=> D-Glyceraldehyde + NADPH + H+ (R01041, EC 1.1.1.2). Catalysed by alcohol dehydrogenase (NADP+): G0034_10515.
  Acyl-[acyl-carrier protein] => Acyl phosphate. Acyl-[acyl-carrier protein] + Orthophosphate <=> Acyl phosphate + Acyl-carrier protein (R12240, EC 2.3.1.274). Catalysed by phosphate acyltransferase: plsX (G0034_08350).

[Compounds on the reference map, across all species]
UDP-glucose; Acyl-CoA; sn-Glycerol 3-phosphate; D-Glucose 1-phosphate; Glycerone phosphate; Glycerol; Fatty acid; Acyl-[acyl-carrier protein]; Glycerone; 3-Phospho-D-glycerate; D-Glycerate; Phosphatidate; Triacylglycerol; D-Glyceraldehyde; 2-Phospho-D-glycerate; 1,2-Diacyl-sn-glycerol; 1-Acyl-sn-glycerol 3-phosphate; 3-Hydroxypropanal; 1-Acylglycerol; Acyl phosphate; Propane-1,3-diol; 1,2-Diacyl-3-beta-D-galactosyl-sn-glycerol; 3-D-Glucosyl-1,2-diacylglycerol; 2-Acyl-3-O-(beta-D-galactosyl)-sn-glycerol; 1,2-Diacyl-3-[3-(alpha-D-N-acetylneuraminyl)-beta-D-galactosyl]-sn-glycerol; 3-beta-D-Galactosyl-sn-glycerol; Digalactosyl-diacylglycerol; Acyl1-monogalactosyl-diacylglycerol; Diglucosyldiacylglycerol; Glycerophosphoglycoglycerolipid; Lipoteichoic acid; 1,2-Diacyl-3-alpha-D-glucosyl-sn-glycerol; alpha-Kojibiosyldiacylglycerol; UDP-6-sulfoquinovose; Sulfoquinovosyldiacylglycerol; Glycerophosphoglycoglycerolipid; Lipoteichoic acid; 1,2-Diacyl-3-O-[beta-D-galactosyl-(1->6)-beta-D-galactosyl]-sn-glycerol

[Related pathways]
  Glycolysis / Gluconeogenesis; Fatty acid degradation; Glycerophospholipid metabolism
